Pathway: Metabolic pathways - Microcystis aeruginosa (part 3 of 6)
KEGG pathway mar01100
Organism: Microcystis aeruginosa (Prokaryotes > Bacteria > Cyanobacteriota > Microcystis)
Projected from a reference pathway through KEGG orthologs, so not all of it need apply to this organism.

C10-C20 isoprenoid biosynthesis, bacteria (module M00364, complete in this genome):
Step 1: Dimethylallyl diphosphate + Isopentenyl diphosphate <=> Geranyl diphosphate. Dimethylallyl diphosphate + Isopentenyl diphosphate <=> Diphosphate + Geranyl diphosphate (R01658, EC 2.5.1.1). Catalysed by geranylgeranyl diphosphate synthase, type II: crtE (MAE_14550).
Step 2: Geranyl diphosphate + Isopentenyl diphosphate <=> trans,trans-Farnesyl diphosphate. Geranyl diphosphate + Isopentenyl diphosphate <=> Diphosphate + trans,trans-Farnesyl diphosphate (R02003, EC 2.5.1.10). Catalysed by geranylgeranyl diphosphate synthase, type II: crtE.
Step 3: trans,trans-Farnesyl diphosphate + Isopentenyl diphosphate <=> Geranylgeranyl diphosphate. trans,trans-Farnesyl diphosphate + Isopentenyl diphosphate <=> Diphosphate + Geranylgeranyl diphosphate (R02061, EC 2.5.1.29). Catalysed by geranylgeranyl diphosphate synthase, type II: crtE.

Proline biosynthesis, glutamate => proline (module M00015, complete in this genome):
Step 1: L-Glutamate <=> L-Glutamyl 5-phosphate. ATP + L-Glutamate <=> ADP + L-Glutamyl 5-phosphate (R00239, EC 2.7.2.11). Catalysed by glutamate 5-kinase: proB (MAE_21650).
Step 2: L-Glutamyl 5-phosphate <=> L-Glutamate 5-semialdehyde. L-Glutamate 5-semialdehyde + Orthophosphate + NADP+ <=> L-Glutamyl 5-phosphate + NADPH + H+ (R03313, EC 1.2.1.41). Catalysed by glutamate-5-semialdehyde dehydrogenase: proA (MAE_32260), proA (MAE_50300).
Step 3: L-Glutamate 5-semialdehyde <=> (S)-1-Pyrroline-5-carboxylate. L-Glutamate 5-semialdehyde <=> (S)-1-Pyrroline-5-carboxylate + H2O (R03314). Non-enzymatic.
Step 4: (S)-1-Pyrroline-5-carboxylate <=> L-Proline. L-Proline + NADP+ <=> (S)-1-Pyrroline-5-carboxylate + NADPH + H+ (R01251, EC 1.5.1.2). Catalysed by pyrroline-5-carboxylate reductase: proC (MAE_55900).

Sulfoquinovosyldiacylglycerol (SQDG) biosynthesis, glucose-1P => SQDG (module M01048, complete in this genome):
Step 1: D-Glucose 1-phosphate <=> UDP-glucose. Reaction R00289 (MAE_44870), as in step 1 of module M00854.
Step 2: UDP-glucose <=> UDP-6-sulfoquinovose. UDP-glucose + Sulfite <=> UDP-6-sulfoquinovose + H2O (R05775, EC 3.13.1.1). Catalysed by UDP-sulfoquinovose synthase: MAE_49250.
Step 3: UDP-6-sulfoquinovose + 1,2-Diacyl-sn-glycerol <=> Sulfoquinovosyldiacylglycerol. UDP-6-sulfoquinovose + 1,2-Diacyl-sn-glycerol <=> Sulfoquinovosyldiacylglycerol + UDP (R06867). Catalysed by sulfoquinovosyltransferase: sqdX (MAE_07050).

Cysteine biosynthesis, serine => cysteine (module M00021, complete in this genome):
Step 1: L-Serine <=> O-Acetyl-L-serine. L-Serine + Acetyl-CoA <=> O-Acetyl-L-serine + CoA (R00586, EC 2.3.1.30). Catalysed by serine O-acetyltransferase: cysE (MAE_13920), cysE (MAE_33980), MAE_41580, cysE (MAE_45840).
Step 2: O-Acetyl-L-serine + Hydrogen sulfide <=> L-Cysteine. O-Acetyl-L-serine + Hydrogen sulfide <=> L-Cysteine + Acetate (R00897, EC 2.5.1.47). Catalysed by cysteine synthase: cysK (MAE_13930), cysM (MAE_43170), cysK (MAE_51690), cysK (MAE_60310).

Assimilatory nitrate reduction, nitrate => ammonia (module M00531, complete in this genome):
Step 1: Nitrate <=> Nitrite. Nitrite + H2O + 2 Oxidized ferredoxin <=> Nitrate + 2 Reduced ferredoxin (R00791, EC 1.7.7.2). Catalysed by ferredoxin-nitrate reductase: narB (MAE_53960).
Step 2: Nitrite <=> Ammonia. Ammonia + 2 H2O + 6 Oxidized ferredoxin <=> Nitrite + 6 Reduced ferredoxin + 6 H+ (R00790, EC 1.7.7.1). Catalysed by ferredoxin-nitrite reductase: nirA (MAE_02720), nirA (MAE_18410).

Phosphate acetyltransferase-acetate kinase pathway, acetyl-CoA => acetate (module M00579, complete in this genome):
Step 1: Acetyl-CoA <=> Acetyl phosphate. Acetyl-CoA + Orthophosphate <=> CoA + Acetyl phosphate (R00230, EC 2.3.1.8). Catalysed by phosphate acetyltransferase: MAE_60960.
Step 2: Acetyl phosphate <=> Acetate. ATP + Acetate <=> ADP + Acetyl phosphate (R00315, EC 2.7.2.1). Catalysed by acetate kinase: MAE_02800.

CAM (Crassulacean acid metabolism), dark (module M00168, complete in this genome):
Step 1: Phosphoenolpyruvate + CO2 <=> Oxaloacetate. Orthophosphate + Oxaloacetate <=> H2O + Phosphoenolpyruvate + CO2 (R00345, EC 4.1.1.31). Catalysed by phosphoenolpyruvate carboxylase: ppc (MAE_38820).
Step 2: Oxaloacetate <=> (S)-Malate. (S)-Malate + NAD+ <=> Oxaloacetate + NADH + H+ (R00342, EC 1.1.1.37). Catalysed by malate dehydrogenase: MAE_09540.

Proline degradation, proline => glutamate (module M00970, complete in this genome):
Step 1: L-Proline <=> (S)-1-Pyrroline-5-carboxylate. L-Proline + Quinone <=> (S)-1-Pyrroline-5-carboxylate + Hydroquinone (R01253, EC 1.5.5.2). Catalysed by RHH-type transcriptional regulator, proline utilization regulon repressor / proline dehydrogenase / delta 1-pyrroline-5-carboxylate dehydrogenase: putA (MAE_52300).
Step 2: (S)-1-Pyrroline-5-carboxylate <=> L-Glutamate 5-semialdehyde. L-Glutamate 5-semialdehyde <=> (S)-1-Pyrroline-5-carboxylate + H2O (R03314). Non-enzymatic.
Step 3: L-Glutamate 5-semialdehyde <=> L-Glutamate. L-Glutamate 5-semialdehyde + NADP+ + H2O <=> L-Glutamate + NADPH + H+ (R13148, EC 1.2.1.88). Catalysed by RHH-type transcriptional regulator, proline utilization regulon repressor / proline dehydrogenase / delta 1-pyrroline-5-carboxylate dehydrogenase: putA.

Citrate cycle (TCA cycle, Krebs cycle) (module M00009, partly present):
Step 1: Acetyl-CoA + Oxaloacetate <=> Citrate. Reaction R00351 (MAE_05230), as in step 1 of module M00010.
Step 2: Citrate <=> Isocitrate. Reaction R01325 (MAE_61240), as in step 2 of module M00010. Then: Reaction R01900 (MAE_61240), as in step 2 of module M00010. Alternatively: Reaction R01324 (MAE_61240), as in step 2 of module M00010.
Step 3: Isocitrate <=> 2-Oxoglutarate. Reaction R01899 (icd), as in step 3 of module M00010. Then: Reaction R00268 (icd), as in step 3 of module M00010. Alternatively: Reaction R00267 (icd), as in step 3 of module M00010. Alternatively: Reaction R00709 (leuB), as in step 3 of module M00010.
Step 4: 2-Oxoglutarate + Enzyme N6-(lipoyl)lysine => [Dihydrolipoyllysine-residue succinyltransferase] S-succinyldihydrolipoyllysine. Reaction R00621 then R03316 or R01700. No gene is listed for this step.
Step 5: [Dihydrolipoyllysine-residue succinyltransferase] S-succinyldihydrolipoyllysine => Succinyl-CoA + Enzyme N6-(dihydrolipoyl)lysine. Reaction R02570. No gene is listed for this step.
Step 6: Enzyme N6-(dihydrolipoyl)lysine <=> Enzyme N6-(lipoyl)lysine. Reaction R07618 (MAE_50450), as in step 4 of module M00307.
Step 7: Succinyl-CoA <=> Succinate. ATP + Succinate + CoA <=> ADP + Orthophosphate + Succinyl-CoA (R00405, EC 6.2.1.5). Catalysed by succinyl-CoA synthetase alpha subunit: MAE_29120; succinyl-CoA synthetase beta subunit: MAE_29860.
Step 8: Succinate <=> Fumarate. Quinone + Succinate <=> Hydroquinone + Fumarate (R02164, EC 1.3.5.1). Catalysed by succinate dehydrogenase flavoprotein subunit: MAE_56250; succinate dehydrogenase iron-sulfur subunit: MAE_13670; succinate dehydrogenase cytochrome b subunit: MAE_45610.
Step 9: Fumarate <=> (S)-Malate. (S)-Malate <=> Fumarate + H2O (R01082, EC 4.2.1.2). Catalysed by fumarate hydratase, class II: MAE_06900.
Step 10: (S)-Malate <=> Oxaloacetate. Reaction R00342 (MAE_09540), as in step 2 of module M00168.

Cobalamin biosynthesis, anaerobic, uroporphyrinogen III => sirohydrochlorin => cobyrinate a,c-diamide (module M00924, partly present):
Step 1: Uroporphyrinogen III <=> Precorrin 2. 2 S-Adenosyl-L-methionine + Uroporphyrinogen III <=> 2 S-Adenosyl-L-homocysteine + Precorrin 2 (R03194, EC 2.1.1.107). Catalysed by uroporphyrin-III C-methyltransferase: MAE_47270; uroporphyrinogen III methyltransferase / synthase: hemD.
Step 2: Precorrin 2 <=> Sirohydrochlorin. Reaction R03947. No gene is listed for this step.
Step 3: Sirohydrochlorin <=> Cobalt-sirohydrochlorin. Sirohydrochlorin + Cobalt ion <=> Cobalt-sirohydrochlorin + 2 H+ (R05807, EC 4.99.1.3). Catalysed by sirohydrochlorin cobaltochelatase: cbiX (MAE_05420).
Step 4: Cobalt-sirohydrochlorin <=> Cobalt-factor III. Cobalt-sirohydrochlorin + S-Adenosyl-L-methionine <=> Cobalt-factor III + S-Adenosyl-L-homocysteine (R05808, EC 2.1.1.151). Catalysed by precorrin-2/cobalt-factor-2 C20-methyltransferase: cobI (MAE_02740).
Step 5: Cobalt-factor III <=> Cobalt-precorrin 4. S-Adenosyl-L-methionine + Cobalt-factor III + Reduced acceptor <=> S-Adenosyl-L-homocysteine + Cobalt-precorrin 4 + Acceptor (R11580, EC 2.1.1.272). Catalysed by cobalt-precorrin 5A hydrolase / cobalt-factor III methyltransferase / precorrin-3B C17-methyltransferase: cobJ (MAE_42070).
Step 6: Cobalt-precorrin 4 <=> Cobalt-precorrin 5A. Cobalt-precorrin 4 + S-Adenosyl-L-methionine <=> Cobalt-precorrin 5A + S-Adenosyl-L-homocysteine (R05810, EC 2.1.1.271). Catalysed by precorrin-4/cobalt-precorrin-4 C11-methyltransferase: cobM (MAE_25690).
Step 7: Cobalt-precorrin 5A <=> Cobalt-precorrin 5B. Cobalt-precorrin 5A + H2O <=> Cobalt-precorrin 5B + Acetaldehyde (R07772, EC 3.7.1.12). Catalysed by cobalt-precorrin 5A hydrolase: cobJ (MAE_26660); cobalt-precorrin 5A hydrolase / cobalt-factor III methyltransferase / precorrin-3B C17-methyltransferase: cobJ.
Step 8: Cobalt-precorrin 5B <=> Cobalt-precorrin 6. Cobalt-precorrin 5B + S-Adenosyl-L-methionine <=> Cobalt-precorrin 6 + S-Adenosyl-L-homocysteine (R07773, EC 2.1.1.195). Catalysed by cobalt-precorrin-5B (C1)-methyltransferase: cbiD (MAE_17150).
Step 9: Cobalt-precorrin 6 <=> Cobalt-dihydro-precorrin 6. Cobalt-precorrin 6 + NADH + H+ <=> Cobalt-dihydro-precorrin 6 + NAD+ (R05812, EC 1.3.1.106). Catalysed by precorrin-6A/cobalt-precorrin-6A reductase: cbiJ (MAE_37180).
Step 10: Cobalt-dihydro-precorrin 6 <=> Cobalt-precorrin 7. Cobalt-dihydro-precorrin 6 + S-Adenosyl-L-methionine <=> Cobalt-precorrin 7 + S-Adenosyl-L-homocysteine + CO2 (R07774, EC 2.1.1.196). Catalysed by precorrin-6B C5,15-methyltransferase / cobalt-precorrin-6B C5,C15-methyltransferase: MAE_02680.
Step 11: Cobalt-precorrin 7 <=> Cobalt-precorrin 8. Cobalt-precorrin 7 + S-Adenosyl-L-methionine <=> Cobalt-precorrin 8 + S-Adenosyl-L-homocysteine (R07775, EC 2.1.1.289). Catalysed by precorrin-6B C5,15-methyltransferase / cobalt-precorrin-6B C5,C15-methyltransferase: MAE_02680.
Step 12: Cobalt-precorrin 8 <=> Cobyrinate (R05814, EC 5.4.99.60). Catalysed by precorrin-8X/cobalt-precorrin-8 methylmutase: cobH (MAE_02730).
Step 13: Cobyrinate <=> Cob(II)yrinate a,c diamide. Cobyrinate + 2 L-Glutamine + 2 ATP + 2 H2O <=> Cob(II)yrinate a,c diamide + 2 L-Glutamate + 2 ADP + 2 Orthophosphate (R05815, EC 6.3.5.11). Catalysed by cobyrinic acid a,c-diamide synthase: cobB (MAE_06120).

Tetrahydrofolate biosynthesis, GTP => THF (module M00126, partly present):
Step 1: GTP <=> Formamidopyrimidine nucleoside triphosphate. Reaction R00428 (folE), as in step 1 of module M00988.
Step 2: Formamidopyrimidine nucleoside triphosphate <=> 2,5-Diaminopyrimidine nucleoside triphosphate. Reaction R05046 (folE), as in step 2 of module M00988.
Step 3: 2,5-Diaminopyrimidine nucleoside triphosphate <=> 2,5-Diamino-6-(5'-triphosphoryl-3',4'-trihydroxy-2'-oxopentyl)-amino-4-oxopyrimidine. Reaction R05048 (folE), as in step 3 of module M00988.
Step 4: 2,5-Diamino-6-(5'-triphosphoryl-3',4'-trihydroxy-2'-oxopentyl)-amino-4-oxopyrimidine <=> 7,8-Dihydroneopterin 3'-triphosphate. Reaction R04639 (folE), as in step 4 of module M00988.
Step 5: 7,8-Dihydroneopterin 3'-triphosphate <=> Dihydroneopterin phosphate. Reaction R04638. No gene is listed for this step.
Step 6: Dihydroneopterin phosphate <=> 7,8-Dihydroneopterin. Reaction R04621. No gene is listed for this step.
Step 7: 7,8-Dihydroneopterin <=> 6-(Hydroxymethyl)-7,8-dihydropterin. 7,8-Dihydroneopterin <=> Glycolaldehyde + 6-(Hydroxymethyl)-7,8-dihydropterin (R03504, EC 4.1.2.25). Catalysed by 7,8-dihydroneopterin aldolase/epimerase/oxygenase: MAE_02910.
Step 8: 6-(Hydroxymethyl)-7,8-dihydropterin <=> 6-Hydroxymethyl-7,8-dihydropterin diphosphate. ATP + 6-(Hydroxymethyl)-7,8-dihydropterin <=> AMP + 6-Hydroxymethyl-7,8-dihydropterin diphosphate (R03503, EC 2.7.6.3). Catalysed by 2-amino-4-hydroxy-6-hydroxymethyldihydropteridine diphosphokinase: folK (MAE_05430).
Step 9: From the product of step 7: 6-(Hydroxymethyl)-7,8-dihydropterin <=> Dihydropteroate. 6-(Hydroxymethyl)-7,8-dihydropterin + 4-Aminobenzoate <=> Dihydropteroate + H2O (R03066, EC 2.5.1.15). Catalysed by dihydropteroate synthase: folP (MAE_06780).
Step 10: From the product of step 8: 6-Hydroxymethyl-7,8-dihydropterin diphosphate <=> Dihydropteroate. 6-Hydroxymethyl-7,8-dihydropterin diphosphate + 4-Aminobenzoate <=> Diphosphate + Dihydropteroate (R03067, EC 2.5.1.15). Catalysed by dihydropteroate synthase: folP.
Step 11: Dihydropteroate <=> Dihydrofolate. ATP + Dihydropteroate + L-Glutamate <=> ADP + Orthophosphate + Dihydrofolate (R02237, EC 6.3.2.12, 6.3.2.17). Catalysed by dihydrofolate synthase / folylpolyglutamate synthase: folC (MAE_15990).
Step 12: Dihydrofolate <=> Tetrahydrofolate. Reaction R00936 or R00939. No gene is listed for this step.

Histidine biosynthesis, PRPP => histidine (module M00026, partly present):
Step 1: 5-Phospho-alpha-D-ribose 1-diphosphate <=> 1-(5-Phospho-D-ribosyl)-ATP. 1-(5-Phospho-D-ribosyl)-ATP + Diphosphate <=> ATP + 5-Phospho-alpha-D-ribose 1-diphosphate (R01071, EC 2.4.2.17). Catalysed by ATP phosphoribosyltransferase: hisG (MAE_61200); ATP phosphoribosyltransferase regulatory subunit: hisS (MAE_41680).
Step 2: 1-(5-Phospho-D-ribosyl)-ATP <=> Phosphoribosyl-AMP. 1-(5-Phospho-D-ribosyl)-ATP + H2O <=> Phosphoribosyl-AMP + Diphosphate (R04035, EC 3.6.1.31). Catalysed by phosphoribosyl-AMP cyclohydrolase / phosphoribosyl-ATP pyrophosphohydrolase: hisIE (MAE_42540).
Step 3: Phosphoribosyl-AMP <=> 5-(5-Phospho-D-ribosylaminoformimino)-1-(5-phosphoribosyl)-imidazole-4-carboxamide. Phosphoribosyl-AMP + H2O <=> 5-(5-Phospho-D-ribosylaminoformimino)-1-(5-phosphoribosyl)-imidazole-4-carboxamide (R04037, EC 3.5.4.19). Catalysed by phosphoribosyl-AMP cyclohydrolase / phosphoribosyl-ATP pyrophosphohydrolase: hisIE.
Step 4: 5-(5-Phospho-D-ribosylaminoformimino)-1-(5-phosphoribosyl)-imidazole-4-carboxamide <=> N-(5'-Phospho-D-1'-ribulosylformimino)-5-amino-1-(5''-phospho-D-ribosyl)-4-imidazolecarboxamide (R04640, EC 5.3.1.16). Catalysed by phosphoribosylformimino-5-aminoimidazole carboxamide ribotide isomerase: hisA (MAE_54570).
Step 5: N-(5'-Phospho-D-1'-ribulosylformimino)-5-amino-1-(5''-phospho-D-ribosyl)-4-imidazolecarboxamide <=> D-erythro-1-(Imidazol-4-yl)glycerol 3-phosphate. N-(5'-Phospho-D-1'-ribulosylformimino)-5-amino-1-(5''-phospho-D-ribosyl)-4-imidazolecarboxamide + L-Glutamine <=> D-erythro-1-(Imidazol-4-yl)glycerol 3-phosphate + 1-(5'-Phosphoribosyl)-5-amino-4-imidazolecarboxamide + L-Glutamate (R04558, EC 4.3.2.10). Catalysed by imidazole glycerol-phosphate synthase subunit HisF: hisF (MAE_52940); imidazole glycerol-phosphate synthase subunit HisH: hisH (MAE_00320).
Step 6: D-erythro-1-(Imidazol-4-yl)glycerol 3-phosphate <=> 3-(Imidazol-4-yl)-2-oxopropyl phosphate. D-erythro-1-(Imidazol-4-yl)glycerol 3-phosphate <=> 3-(Imidazol-4-yl)-2-oxopropyl phosphate + H2O (R03457, EC 4.2.1.19). Catalysed by imidazoleglycerol-phosphate dehydratase: hisB (MAE_59380).
Step 7: 3-(Imidazol-4-yl)-2-oxopropyl phosphate <=> L-Histidinol phosphate. L-Histidinol phosphate + 2-Oxoglutarate <=> 3-(Imidazol-4-yl)-2-oxopropyl phosphate + L-Glutamate (R03243, EC 2.6.1.9). Catalysed by histidinol-phosphate aminotransferase: hisC (MAE_28170).
Step 8: L-Histidinol phosphate <=> L-Histidinol. Reaction R03013. No gene is listed for this step.
Step 9: L-Histidinol <=> L-Histidinal. L-Histidinol + NAD+ <=> L-Histidinal + NADH + H+ (R03012, EC 1.1.1.23). Catalysed by histidinol dehydrogenase: hisD (MAE_16690), hisD (MAE_21460).
Step 10: L-Histidinal <=> L-Histidine. L-Histidinal + H2O + NAD+ <=> L-Histidine + NADH + H+ (R01163, EC 1.1.1.23). Catalysed by histidinol dehydrogenase: hisD.

Methionine salvage pathway (module M00034, partly present):
Step 1: L-Methionine <=> S-Adenosyl-L-methionine. Orthophosphate + Diphosphate + S-Adenosyl-L-methionine <=> ATP + L-Methionine + H2O (R00177, EC 2.5.1.6). Catalysed by S-adenosylmethionine synthetase: MAE_45970.
Step 2: S-Adenosyl-L-methionine <=> S-Adenosylmethioninamine. Reaction R00178 (MAE_40560), as in step 3 of module M00133.
Step 3: S-Adenosylmethioninamine <=> 5'-Methylthioadenosine. Reaction R01920 (MAE_08080), as in step 4 of module M00133.
Step 4: 5'-Methylthioadenosine <=> 5-Methylthio-D-ribose. Reaction R01401. No gene is listed for this step.
Step 5: 5-Methylthio-D-ribose <=> S-Methyl-5-thio-D-ribose 1-phosphate. Reaction R04143. No gene is listed for this step.
Alternative to steps 4-5: 5'-Methylthioadenosine <=> S-Methyl-5-thio-D-ribose 1-phosphate. 5'-Methylthioadenosine + Orthophosphate <=> Adenine + S-Methyl-5-thio-D-ribose 1-phosphate (R01402, EC 2.4.2.28). Catalysed by 5'-methylthioadenosine phosphorylase: MAE_45240; purine-nucleoside/S-methyl-5'-thioadenosine phosphorylase / adenosine deaminase: MAE_52870.
Step 6: S-Methyl-5-thio-D-ribose 1-phosphate <=> S-Methyl-5-thio-D-ribulose 1-phosphate (R04420, EC 5.3.1.23). Catalysed by methylthioribose-1-phosphate isomerase: MAE_38400.
Step 7: S-Methyl-5-thio-D-ribulose 1-phosphate <=> 2,3-Diketo-5-methylthiopentyl-1-phosphate. S-Methyl-5-thio-D-ribulose 1-phosphate <=> 2,3-Diketo-5-methylthiopentyl-1-phosphate + H2O (R07392, EC 4.2.1.109). Catalysed by methylthioribulose-1-phosphate dehydratase: MAE_48300.
Step 8: 2,3-Diketo-5-methylthiopentyl-1-phosphate <=> 2-Hydroxy-3-keto-5-methylthiopentenyl-1-phosphate (R07393, EC 5.3.2.5). Catalysed by 2,3-diketo-5-methylthiopentyl-1-phosphate enolase: MAE_13070.
Step 9: 2-Hydroxy-3-keto-5-methylthiopentenyl-1-phosphate <=> 1,2-Dihydroxy-5-(methylthio)pent-1-en-3-one. 2-Hydroxy-3-keto-5-methylthiopentenyl-1-phosphate + H2O <=> 1,2-Dihydroxy-5-(methylthio)pent-1-en-3-one + Orthophosphate (R07394, EC 3.1.3.87). Catalysed by 2-hydroxy-3-keto-5-methylthiopentenyl-1-phosphate phosphatase: MAE_51120.
Step 10: 1,2-Dihydroxy-5-(methylthio)pent-1-en-3-one <=> 4-Methylthio-2-oxobutanoic acid. 1,2-Dihydroxy-5-(methylthio)pent-1-en-3-one + Oxygen <=> 4-Methylthio-2-oxobutanoic acid + Formate (R07364, EC 1.13.11.54). Catalysed by 1,2-dihydroxy-3-keto-5-methylthiopentene dioxygenase: MAE_46350.
Step 11: 4-Methylthio-2-oxobutanoic acid => L-Methionine. Reaction R07396 or R12507. No gene is listed for this step.

Cobalamin biosynthesis, aerobic, uroporphyrinogen III => precorrin 2 => cobyrinate a,c-diamide (module M00925, partly present):
Step 1: Uroporphyrinogen III <=> Precorrin 2. Reaction R03194 (MAE_47270, hemD), as in step 1 of module M00924.
Step 2: Precorrin 2 <=> Precorrin 3A. S-Adenosyl-L-methionine + Precorrin 2 <=> S-Adenosyl-L-homocysteine + Precorrin 3A + H+ (R03948, EC 2.1.1.130). Catalysed by precorrin-2/cobalt-factor-2 C20-methyltransferase: cobI.
Step 3: Precorrin 3A <=> Precorrin 3B. Reaction R05217. No gene is listed for this step.
Step 4: Precorrin 3B <=> Precorrin 4. S-Adenosyl-L-methionine + Precorrin 3B <=> S-Adenosyl-L-homocysteine + Precorrin 4 (R05180, EC 2.1.1.131). Catalysed by cobalt-precorrin 5A hydrolase / cobalt-factor III methyltransferase / precorrin-3B C17-methyltransferase: cobJ.
Step 5: Precorrin 4 <=> Precorrin 5. S-Adenosyl-L-methionine + Precorrin 4 <=> S-Adenosyl-L-homocysteine + Precorrin 5 (R05181, EC 2.1.1.133). Catalysed by precorrin-4/cobalt-precorrin-4 C11-methyltransferase: cobM.
Step 6: Precorrin 5 <=> Precorrin 6X. Reaction R05219. No gene is listed for this step.
Step 7: Precorrin 6X <=> Precorrin 6Y. Precorrin 6Y + NADP+ <=> Precorrin 6X + NADPH + H+ (R05150, EC 1.3.1.54). Catalysed by precorrin-6A/cobalt-precorrin-6A reductase: cbiJ.
Step 8: Precorrin 6Y <=> Precorrin 8X. 2 S-Adenosyl-L-methionine + Precorrin 6Y <=> 2 S-Adenosyl-L-homocysteine + Precorrin 8X + CO2 (R05149, EC 2.1.1.132). Catalysed by precorrin-6B C5,15-methyltransferase / cobalt-precorrin-6B C5,C15-methyltransferase: MAE_02680.
Step 9: Precorrin 8X <=> Hydrogenobyrinate (R05177, EC 5.4.99.61). Catalysed by precorrin-8X/cobalt-precorrin-8 methylmutase: cobH.
Step 10: Hydrogenobyrinate <=> Hydrogenobyrinate a,c diamide. Hydrogenobyrinate + 2 L-Glutamine + 2 ATP + 2 H2O <=> Hydrogenobyrinate a,c diamide + 2 Orthophosphate + 2 L-Glutamate + 2 ADP (R05224, EC 6.3.5.9). Catalysed by cobyrinic acid a,c-diamide synthase: cobB.
Step 11: Hydrogenobyrinate a,c diamide <=> Cob(II)yrinate a,c diamide. Hydrogenobyrinate a,c diamide + Cobalt ion + ATP + H2O <=> Cob(II)yrinate a,c diamide + Orthophosphate + ADP + H+ (R05227, EC 6.6.1.2). Catalysed by cobaltochelatase CobN: cobN (MAE_43720).

Riboflavin biosynthesis, plants and bacteria, GTP => riboflavin/FMN/FAD (module M00125, partly present):
Step 1: GTP <=> 2,5-Diamino-6-(5-phospho-D-ribosylamino)pyrimidin-4(3H)-one. GTP + 4 H2O <=> Formate + 2,5-Diamino-6-(5-phospho-D-ribosylamino)pyrimidin-4(3H)-one + 2 Orthophosphate (R00425, EC 3.5.4.25). Catalysed by 3,4-dihydroxy 2-butanone 4-phosphate synthase / GTP cyclohydrolase II: MAE_24490, ribA (MAE_29810).
Step 2: 2,5-Diamino-6-(5-phospho-D-ribosylamino)pyrimidin-4(3H)-one <=> 5-Amino-6-(5'-phosphoribosylamino)uracil. 2,5-Diamino-6-(5-phospho-D-ribosylamino)pyrimidin-4(3H)-one + H2O <=> 5-Amino-6-(5'-phosphoribosylamino)uracil + Ammonia (R03459, EC 3.5.4.26). Catalysed by diaminohydroxyphosphoribosylaminopyrimidine deaminase / 5-amino-6-(5-phosphoribosylamino)uracil reductase: ribD (MAE_40000).
Step 3: 5-Amino-6-(5'-phosphoribosylamino)uracil <=> 5-Amino-6-(5'-phospho-D-ribitylamino)uracil. 5-Amino-6-(5'-phospho-D-ribitylamino)uracil + NADP+ <=> 5-Amino-6-(5'-phosphoribosylamino)uracil + NADPH + H+ (R03458, EC 1.1.1.193). Catalysed by diaminohydroxyphosphoribosylaminopyrimidine deaminase / 5-amino-6-(5-phosphoribosylamino)uracil reductase: ribD.
Step 4: 5-Amino-6-(5'-phospho-D-ribitylamino)uracil <=> 5-Amino-6-(1-D-ribitylamino)uracil. Reaction R07280. No gene is listed for this step.
Step 5: New starting compound: D-Ribulose 5-phosphate <=> L-3,4-Dihydroxybutan-2-one 4-phosphate. D-Ribulose 5-phosphate <=> L-3,4-Dihydroxybutan-2-one 4-phosphate + Formate (R07281, EC 4.1.99.12). Catalysed by 3,4-dihydroxy 2-butanone 4-phosphate synthase / GTP cyclohydrolase II: MAE_24490, ribA.
Step 6: 5-Amino-6-(1-D-ribitylamino)uracil + L-3,4-Dihydroxybutan-2-one 4-phosphate <=> 6,7-Dimethyl-8-(D-ribityl)lumazine. 5-Amino-6-(1-D-ribitylamino)uracil + L-3,4-Dihydroxybutan-2-one 4-phosphate <=> 6,7-Dimethyl-8-(D-ribityl)lumazine + 2 H2O + Orthophosphate (R04457, EC 2.5.1.78). Catalysed by 6,7-dimethyl-8-ribityllumazine synthase: ribH (MAE_32220).
Step 7: 6,7-Dimethyl-8-(D-ribityl)lumazine <=> Riboflavin. 2 6,7-Dimethyl-8-(D-ribityl)lumazine <=> Riboflavin + 5-Amino-6-(1-D-ribitylamino)uracil (R00066, EC 2.5.1.9). Catalysed by riboflavin synthase: ribC (MAE_50290).
Step 8: Riboflavin <=> FMN. ATP + Riboflavin <=> ADP + FMN (R00549, EC 2.7.1.26). Catalysed by riboflavin kinase / FMN adenylyltransferase: ribF (MAE_36680).
Step 9: FMN <=> FAD. ATP + FMN <=> Diphosphate + FAD (R00161, EC 2.7.7.2). Catalysed by riboflavin kinase / FMN adenylyltransferase: ribF.

Cobalamin biosynthesis, cobyrinate a,c-diamide => cobalamin (module M00122, partly present):
Step 1: Cob(II)yrinate a,c diamide <=> Adenosyl cobyrinate a,c diamide. 2 ATP + 2 Cob(II)yrinate a,c diamide + [Reduced NADPH---hemoprotein reductase] <=> 2 Triphosphate + 2 Adenosyl cobyrinate a,c diamide + [Oxidized NADPH---hemoprotein reductase] (R12184, EC 2.5.1.17). Catalysed by cob(I)alamin adenosyltransferase: cobO (MAE_18240).
Step 2: Adenosyl cobyrinate a,c diamide <=> Adenosyl cobyrinate hexaamide. Adenosyl cobyrinate a,c diamide + 4 L-Glutamine + 4 ATP + 4 H2O <=> Adenosyl cobyrinate hexaamide + 4 L-Glutamate + 4 Orthophosphate + 4 ADP (R05225, EC 6.3.5.10). Catalysed by adenosylcobyric acid synthase: cobQ (MAE_57120).
Step 3: Adenosyl cobyrinate hexaamide <=> Adenosyl cobinamide. ATP + Adenosyl cobyrinate hexaamide + (R)-1-Aminopropan-2-ol <=> ADP + Orthophosphate + Adenosyl cobinamide (R07302, EC 6.3.1.10). Catalysed by adenosylcobinamide-phosphate synthase: cobD (MAE_35170).
Step 4: Adenosyl cobinamide <=> Adenosyl cobinamide phosphate. Adenosyl cobinamide + ATP <=> Adenosyl cobinamide phosphate + ADP (R05221, EC 2.7.1.156). Catalysed by adenosylcobinamide kinase / adenosylcobinamide-phosphate guanylyltransferase: cobP (MAE_36880). Alternatively: Adenosyl cobinamide + GTP <=> Adenosyl cobinamide phosphate + GDP (R06558, EC 2.7.1.156). Catalysed by adenosylcobinamide kinase / adenosylcobinamide-phosphate guanylyltransferase: cobP.
Alternative to steps 3-4: Adenosyl cobyrinate hexaamide <=> Adenosyl cobinamide phosphate. Adenosyl cobyrinate hexaamide + D-1-Aminopropan-2-ol O-phosphate + ATP <=> Adenosyl cobinamide phosphate + ADP + Orthophosphate (R06529, EC 6.3.1.10). Catalysed by adenosylcobinamide-phosphate synthase: cobD.
Step 5: Adenosyl cobinamide phosphate <=> Adenosine-GDP-cobinamide. Adenosyl cobinamide phosphate + GTP <=> Adenosine-GDP-cobinamide + Diphosphate (R05222, EC 2.7.7.62). Catalysed by adenosylcobinamide kinase / adenosylcobinamide-phosphate guanylyltransferase: cobP.
Step 6: New starting compound: Dimethylbenzimidazole <=> N1-(5-Phospho-alpha-D-ribosyl)-5,6-dimethylbenzimidazole. Reaction R04148. No gene is listed for this step.
Step 7: N1-(5-Phospho-alpha-D-ribosyl)-5,6-dimethylbenzimidazole <=> alpha-Ribazole. Reaction R04594. No gene is listed for this step.
Step 8: Adenosine-GDP-cobinamide + alpha-Ribazole <=> Cobamide coenzyme. Cobamide coenzyme + GMP <=> Adenosine-GDP-cobinamide + alpha-Ribazole (R05223, EC 2.7.8.26). Catalysed by adenosylcobinamide-GDP ribazoletransferase: MAE_30240.

Pimeloyl-ACP biosynthesis, BioC-BioH pathway, malonyl-ACP => pimeloyl-ACP (module M00572, partly present):
Step 1: Malonyl-[acyl-carrier protein] <=> Malonyl-[acp] methyl ester. Reaction R09543. No gene is listed for this step.
Step 2: Malonyl-[acp] methyl ester <=> 3-Ketoglutaryl-[acp] methyl ester. Malonyl-[acp] methyl ester + Malonyl-[acyl-carrier protein] <=> 3-Ketoglutaryl-[acp] methyl ester + CO2 + Acyl-carrier protein (R10115, EC 2.3.1.179). Catalysed by 3-oxoacyl-[acyl-carrier-protein] synthase II: MAE_14960, MAE_44840.
Step 3: 3-Ketoglutaryl-[acp] methyl ester <=> 3-Hydroxyglutaryl-[acp] methyl ester. 3-Ketoglutaryl-[acp] methyl ester + NADPH + H+ <=> 3-Hydroxyglutaryl-[acp] methyl ester + NADP+ (R10116, EC 1.1.1.100). Catalysed by 3-oxoacyl-[acyl-carrier protein] reductase: MAE_33900.
Step 4: 3-Hydroxyglutaryl-[acp] methyl ester <=> Enoylglutaryl-[acp] methyl ester. 3-Hydroxyglutaryl-[acp] methyl ester <=> Enoylglutaryl-[acp] methyl ester + H2O (R10117, EC 4.2.1.59). Catalysed by 3-hydroxyacyl-[acyl-carrier-protein] dehydratase: MAE_58190.
Step 5: Enoylglutaryl-[acp] methyl ester <=> Glutaryl-[acp] methyl ester. Enoylglutaryl-[acp] methyl ester + NADPH + H+ <=> Glutaryl-[acp] methyl ester + NADP+ (R10118, EC 1.3.1.10). Catalysed by enoyl-[acyl-carrier protein] reductase I: MAE_01820.
Step 6: Glutaryl-[acp] methyl ester <=> 3-Ketopimeloyl-[acp] methyl ester. Glutaryl-[acp] methyl ester + Malonyl-[acyl-carrier protein] <=> 3-Ketopimeloyl-[acp] methyl ester + CO2 + Acyl-carrier protein (R10119, EC 2.3.1.179). Catalysed by 3-oxoacyl-[acyl-carrier-protein] synthase II: MAE_14960, MAE_44840.
Step 7: 3-Ketopimeloyl-[acp] methyl ester <=> 3-Hydroxypimeloyl-[acp] methyl ester. 3-Ketopimeloyl-[acp] methyl ester + NADPH + H+ <=> 3-Hydroxypimeloyl-[acp] methyl ester + NADP+ (R10120, EC 1.1.1.100). Catalysed by 3-oxoacyl-[acyl-carrier protein] reductase: MAE_33900.
Step 8: 3-Hydroxypimeloyl-[acp] methyl ester <=> Enoylpimeloyl-[acp] methyl ester. 3-Hydroxypimeloyl-[acp] methyl ester <=> Enoylpimeloyl-[acp] methyl ester + H2O (R10121, EC 4.2.1.59). Catalysed by 3-hydroxyacyl-[acyl-carrier-protein] dehydratase: MAE_58190.
Step 9: Enoylpimeloyl-[acp] methyl ester <=> Pimeloyl-[acyl-carrier protein] methyl ester. Enoylpimeloyl-[acp] methyl ester + NADPH + H+ <=> Pimeloyl-[acyl-carrier protein] methyl ester + NADP+ (R10122, EC 1.3.1.10). Catalysed by enoyl-[acyl-carrier protein] reductase I: MAE_01820.
Step 10: Pimeloyl-[acyl-carrier protein] methyl ester <=> Pimeloyl-[acyl-carrier protein]. Reaction R09725. No gene is listed for this step.

Phylloquinone biosynthesis, chorismate (+ phytyl-PP) => phylloquinol (module M00932, partly present):
Step 1: Chorismate <=> Isochorismate. Reaction R01717. No gene is listed for this step.
Step 2: Isochorismate <=> 2-Succinyl-5-enolpyruvyl-6-hydroxy-3-cyclohexene-1-carboxylate. Isochorismate + 2-Oxoglutarate <=> 2-Succinyl-5-enolpyruvyl-6-hydroxy-3-cyclohexene-1-carboxylate + CO2 (R08165, EC 2.2.1.9). Catalysed by 2-succinyl-5-enolpyruvyl-6-hydroxy-3-cyclohexene-1-carboxylate synthase: menD (MAE_26640).
Step 3: 2-Succinyl-5-enolpyruvyl-6-hydroxy-3-cyclohexene-1-carboxylate <=> (1R,6R)-6-Hydroxy-2-succinylcyclohexa-2,4-diene-1-carboxylate. Reaction R08166. No gene is listed for this step.
Step 4: (1R,6R)-6-Hydroxy-2-succinylcyclohexa-2,4-diene-1-carboxylate <=> 2-Succinylbenzoate. 2-Succinylbenzoate + H2O <=> (1R,6R)-6-Hydroxy-2-succinylcyclohexa-2,4-diene-1-carboxylate (R04031, EC 4.2.1.113). Catalysed by o-succinylbenzoate synthase: MAE_58420.
Step 5: 2-Succinylbenzoate <=> 2-Succinylbenzoyl-CoA. ATP + 2-Succinylbenzoate + CoA <=> AMP + Diphosphate + 2-Succinylbenzoyl-CoA (R04030, EC 6.2.1.26). Catalysed by o-succinylbenzoate---CoA ligase: menE (MAE_58410).
Step 6: 2-Succinylbenzoyl-CoA <=> 1,4-Dihydroxy-2-naphthoyl-CoA. 2-Succinylbenzoyl-CoA <=> 1,4-Dihydroxy-2-naphthoyl-CoA + H2O (R07263, EC 4.1.3.36). Catalysed by naphthoate synthase: menB (MAE_45860).
Step 7: 1,4-Dihydroxy-2-naphthoyl-CoA <=> 1,4-Dihydroxy-2-naphthoate. 1,4-Dihydroxy-2-naphthoyl-CoA + H2O <=> 1,4-Dihydroxy-2-naphthoate + CoA (R07262, EC 3.1.2.28). Catalysed by 1,4-dihydroxy-2-naphthoyl-CoA hydrolase: MAE_08510.
Step 8: 1,4-Dihydroxy-2-naphthoate <=> 2-Carboxy-1,4-naphthoquinone. Reaction R12254. No gene is listed for this step.
Step 9: 2-Carboxy-1,4-naphthoquinone + Phytyl diphosphate <=> 2-Phytyl-1,4-naphthoquinone. Phytyl diphosphate + 2-Carboxy-1,4-naphthoquinone <=> 2-Phytyl-1,4-naphthoquinone + Diphosphate + CO2 (R12255, EC 2.5.1.130). Catalysed by 2-carboxy-1,4-naphthoquinone phytyltransferase: menA (MAE_35650).
Step 10: 2-Phytyl-1,4-naphthoquinone <=> Demethylphylloquinol. 2-Phytyl-1,4-naphthoquinone + NADPH + H+ <=> Demethylphylloquinol + NADP+ (R11061, EC 1.6.5.12). Catalysed by demethylphylloquinone reductase: ndbB2 (MAE_42940), ndbB1 (MAE_62400).
Step 11: Demethylphylloquinol <=> Phylloquinol. Demethylphylloquinol + S-Adenosyl-L-methionine <=> Phylloquinol + S-Adenosyl-L-homocysteine (R04994, EC 2.1.1.329). Catalysed by demethylphylloquinol methyltransferase: ubiE (MAE_37840).

De novo pyrimidine biosynthesis, glutamine (+ PRPP) => UMP (module M00051, partly present):
Step 1: L-Glutamine <=> Carbamoyl phosphate. Reaction R00575 (pyrA, MAE_28430), as in step 2 of module M00978.
Step 2: Carbamoyl phosphate <=> N-Carbamoyl-L-aspartate. Carbamoyl phosphate + L-Aspartate <=> Orthophosphate + N-Carbamoyl-L-aspartate (R01397, EC 2.1.3.2). Catalysed by aspartate carbamoyltransferase catalytic subunit: pyrB (MAE_40920).
Step 3: N-Carbamoyl-L-aspartate <=> (S)-Dihydroorotate. (S)-Dihydroorotate + H2O <=> N-Carbamoyl-L-aspartate (R01993, EC 3.5.2.3). Catalysed by dihydroorotase: pyrC (MAE_08280), MAE_14180.
Step 4: (S)-Dihydroorotate <=> Orotate. (S)-Dihydroorotate + Fumarate <=> Orotate + Succinate (R01867, EC 1.3.98.1). Catalysed by dihydroorotate dehydrogenase (fumarate): MAE_38150. Alternatively: (S)-Dihydroorotate + Quinone <=> Orotate + Hydroquinone (R01868, EC 1.3.5.2). Catalysed by dihydroorotate dehydrogenase: pyrD (MAE_15970).
Step 5: Orotate + 5-Phospho-alpha-D-ribose 1-diphosphate <=> Orotidine 5'-phosphate. Orotidine 5'-phosphate + Diphosphate <=> Orotate + 5-Phospho-alpha-D-ribose 1-diphosphate (R01870, EC 2.4.2.10). Catalysed by orotate phosphoribosyltransferase: MAE_56460; uridine monophosphate synthetase: MAE_28380.
Step 6: Orotidine 5'-phosphate <=> UMP. Orotidine 5'-phosphate <=> UMP + CO2 (R00965, EC 4.1.1.23). Catalysed by orotidine-5'-phosphate decarboxylase: pyrF (MAE_38350); uridine monophosphate synthetase: MAE_28380.

Methionine biosynthesis, aspartate => homoserine => methionine (module M00017, partly present):
Step 1: L-Aspartate <=> 4-Phospho-L-aspartate. Reaction R00480 (MAE_49560), as in step 1 of module M00527.
Step 2: 4-Phospho-L-aspartate <=> L-Aspartate 4-semialdehyde. Reaction R02291 (asd), as in step 2 of module M00527.
Step 3: L-Aspartate 4-semialdehyde <=> L-Homoserine. Reaction R01773 (thrA), as in step 3 of module M00018. Alternatively: Reaction R01775 (thrA), as in step 3 of module M00018.
Step 4: L-Homoserine <=> O-Succinyl-L-homoserine. Succinyl-CoA + L-Homoserine <=> CoA + O-Succinyl-L-homoserine (R01777, EC 2.3.1.46). Catalysed by homoserine O-acetyltransferase/O-succinyltransferase: MAE_51790.
Step 5: O-Succinyl-L-homoserine <=> L-Cystathionine. Reaction R03260. No gene is listed for this step.
Step 6: From the product of step 3: L-Homoserine <=> O-Phospho-L-homoserine. Reaction R01771 (thrB), as in step 4 of module M00018.
Step 7: O-Phospho-L-homoserine <=> L-Cystathionine. Reaction R13363. No gene is listed for this step.
Step 8: L-Cystathionine <=> L-Homocysteine. Reaction R01286. No gene is listed for this step.
Step 9: L-Homocysteine <=> L-Methionine. 5-Methyltetrahydrofolate + L-Homocysteine <=> Tetrahydrofolate + L-Methionine (R00946, EC 2.1.1.13). Catalysed by 5-methyltetrahydrofolate--homocysteine methyltransferase: metH (MAE_21380).

Shikimate pathway, phosphoenolpyruvate + erythrose-4P => chorismate (module M00022, partly present):
Step 1: Phosphoenolpyruvate + D-Erythrose 4-phosphate <=> 2-Dehydro-3-deoxy-D-arabino-heptonate 7-phosphate. Phosphoenolpyruvate + D-Erythrose 4-phosphate + H2O <=> 2-Dehydro-3-deoxy-D-arabino-heptonate 7-phosphate + Orthophosphate (R01826, EC 2.5.1.54). Catalysed by 3-deoxy-7-phosphoheptulonate synthase: ccmA (MAE_06300).
Step 2: 2-Dehydro-3-deoxy-D-arabino-heptonate 7-phosphate <=> 3-Dehydroquinate. 2-Dehydro-3-deoxy-D-arabino-heptonate 7-phosphate <=> 3-Dehydroquinate + Orthophosphate (R03083, EC 4.2.3.4). Catalysed by 3-dehydroquinate synthase: aroB (MAE_26120).
Step 3: 3-Dehydroquinate <=> 3-Dehydroshikimate. 3-Dehydroquinate <=> 3-Dehydroshikimate + H2O (R03084, EC 4.2.1.10). Catalysed by 3-dehydroquinate dehydratase II: aroQ (MAE_30570).
Step 4: 3-Dehydroshikimate <=> Shikimate. Reaction R02413. No gene is listed for this step.
